modelSCE_hLF (edkerk/pcSecYeastSpecies): Reactions with no subsystem (part 87 of 120)
Organism: Saccharomyces cerevisiae S288C
21266 reactions and 874 genes.

18402. r_YGL067W_peptide_translation
   1542 H2O + 771 ATP + 771 GTP + 16 Ala-tRNA(Ala) + 16 Arg-tRNA(Arg) + 27 Asn-tRNA(Asn) + 20 Asp-tRNA(Asp) + 13 Cys-tRNA(Cys) + 10 Gln-tRNA(Gln) + 23 Glu-tRNA(Glu) + 20 Gly-tRNA(Gly) + 6 His-tRNA(His) + 29 Ile-tRNA(Ile) + 33 Leu-tRNA(Leu) + 23 Lys-tRNA(Lys) + 5 Met-tRNA(Met) + 23 Phe-tRNA(Phe) + 17 Pro-tRNA(Pro) + 35 Ser-tRNA(Ser) + 26 Thr-tRNA(Thr) + 5 Trp-tRNA(Trp) + 16 Tyr-tRNA(Tyr) + 22 Val-tRNA(Val) => 1542 H+ + 1542 phosphate + 771 ADP + 771 GDP + 16 tRNA(Ala) + 16 tRNA(Arg) + 27 tRNA(Asn) + 20 tRNA(Asp) + 13 tRNA(Cys) + 10 tRNA(Gln) + 23 tRNA(Glu) + 20 tRNA(Gly) + 6 tRNA(His) + 29 tRNA(Ile) + 33 tRNA(Leu) + 23 tRNA(Lys) + 5 tRNA(Met) + 23 tRNA(Phe) + 17 tRNA(Pro) + 35 tRNA(Ser) + 26 tRNA(Thr) + 5 tRNA(Trp) + 16 tRNA(Tyr) + 22 tRNA(Val) + YGL067W_peptide  (cytoplasm)

18403. r_YGL077C_peptide_translation
   2258 H2O + 1129 ATP + 1129 GTP + 46 Ala-tRNA(Ala) + 12 Arg-tRNA(Arg) + 23 Asn-tRNA(Asn) + 17 Asp-tRNA(Asp) + 16 Cys-tRNA(Cys) + 9 Gln-tRNA(Gln) + 23 Glu-tRNA(Glu) + 43 Gly-tRNA(Gly) + 14 His-tRNA(His) + 45 Ile-tRNA(Ile) + 54 Leu-tRNA(Leu) + 24 Lys-tRNA(Lys) + 16 Met-tRNA(Met) + 43 Phe-tRNA(Phe) + 22 Pro-tRNA(Pro) + 57 Ser-tRNA(Ser) + 28 Thr-tRNA(Thr) + 15 Trp-tRNA(Trp) + 19 Tyr-tRNA(Tyr) + 38 Val-tRNA(Val) => 2258 H+ + 2258 phosphate + 1129 ADP + 1129 GDP + 46 tRNA(Ala) + 12 tRNA(Arg) + 23 tRNA(Asn) + 17 tRNA(Asp) + 16 tRNA(Cys) + 9 tRNA(Gln) + 23 tRNA(Glu) + 43 tRNA(Gly) + 14 tRNA(His) + 45 tRNA(Ile) + 54 tRNA(Leu) + 24 tRNA(Lys) + 16 tRNA(Met) + 43 tRNA(Phe) + 22 tRNA(Pro) + 57 tRNA(Ser) + 28 tRNA(Thr) + 15 tRNA(Trp) + 19 tRNA(Tyr) + 38 tRNA(Val) + YGL077C_peptide  (cytoplasm)

18404. r_YGL080W_peptide_translation
   526 H2O + 263 ATP + 263 GTP + 10 Ala-tRNA(Ala) + 3 Arg-tRNA(Arg) + 4 Asn-tRNA(Asn) + 4 Asp-tRNA(Asp) + Cys-tRNA(Cys) + 6 Gln-tRNA(Gln) + 7 Glu-tRNA(Glu) + 7 Gly-tRNA(Gly) + 2 His-tRNA(His) + 7 Ile-tRNA(Ile) + 12 Leu-tRNA(Leu) + 15 Lys-tRNA(Lys) + 4 Met-tRNA(Met) + 9 Phe-tRNA(Phe) + 6 Pro-tRNA(Pro) + 7 Ser-tRNA(Ser) + 11 Thr-tRNA(Thr) + 2 Trp-tRNA(Trp) + 9 Tyr-tRNA(Tyr) + 5 Val-tRNA(Val) => 526 H+ + 526 phosphate + 263 ADP + 263 GDP + 10 tRNA(Ala) + 3 tRNA(Arg) + 4 tRNA(Asn) + 4 tRNA(Asp) + tRNA(Cys) + 6 tRNA(Gln) + 7 tRNA(Glu) + 7 tRNA(Gly) + 2 tRNA(His) + 7 tRNA(Ile) + 12 tRNA(Leu) + 15 tRNA(Lys) + 4 tRNA(Met) + 9 tRNA(Phe) + 6 tRNA(Pro) + 7 tRNA(Ser) + 11 tRNA(Thr) + 2 tRNA(Trp) + 9 tRNA(Tyr) + 5 tRNA(Val) + YGL080W_peptide  (cytoplasm)

18405. r_YGL084C_peptide_translation
   2246 H2O + 1123 ATP + 1123 GTP + 36 Ala-tRNA(Ala) + 29 Arg-tRNA(Arg) + 27 Asn-tRNA(Asn) + 20 Asp-tRNA(Asp) + 6 Cys-tRNA(Cys) + 9 Gln-tRNA(Gln) + 18 Glu-tRNA(Glu) + 21 Gly-tRNA(Gly) + 14 His-tRNA(His) + 55 Ile-tRNA(Ile) + 71 Leu-tRNA(Leu) + 28 Lys-tRNA(Lys) + 13 Met-tRNA(Met) + 45 Phe-tRNA(Phe) + 20 Pro-tRNA(Pro) + 44 Ser-tRNA(Ser) + 25 Thr-tRNA(Thr) + 18 Trp-tRNA(Trp) + 28 Tyr-tRNA(Tyr) + 34 Val-tRNA(Val) => 2246 H+ + 2246 phosphate + 1123 ADP + 1123 GDP + 36 tRNA(Ala) + 29 tRNA(Arg) + 27 tRNA(Asn) + 20 tRNA(Asp) + 6 tRNA(Cys) + 9 tRNA(Gln) + 18 tRNA(Glu) + 21 tRNA(Gly) + 14 tRNA(His) + 55 tRNA(Ile) + 71 tRNA(Leu) + 28 tRNA(Lys) + 13 tRNA(Met) + 45 tRNA(Phe) + 20 tRNA(Pro) + 44 tRNA(Ser) + 25 tRNA(Thr) + 18 tRNA(Trp) + 28 tRNA(Tyr) + 34 tRNA(Val) + YGL084C_peptide  (cytoplasm)

18406. r_YGL104C_peptide_translation
   1950 H2O + 975 ATP + 975 GTP + 22 Ala-tRNA(Ala) + 20 Arg-tRNA(Arg) + 22 Asn-tRNA(Asn) + 12 Asp-tRNA(Asp) + 11 Cys-tRNA(Cys) + 18 Gln-tRNA(Gln) + 13 Glu-tRNA(Glu) + 35 Gly-tRNA(Gly) + 8 His-tRNA(His) + 62 Ile-tRNA(Ile) + 55 Leu-tRNA(Leu) + 19 Lys-tRNA(Lys) + 15 Met-tRNA(Met) + 27 Phe-tRNA(Phe) + 19 Pro-tRNA(Pro) + 45 Ser-tRNA(Ser) + 25 Thr-tRNA(Thr) + 10 Trp-tRNA(Trp) + 16 Tyr-tRNA(Tyr) + 33 Val-tRNA(Val) => 1950 H+ + 1950 phosphate + 975 ADP + 975 GDP + 22 tRNA(Ala) + 20 tRNA(Arg) + 22 tRNA(Asn) + 12 tRNA(Asp) + 11 tRNA(Cys) + 18 tRNA(Gln) + 13 tRNA(Glu) + 35 tRNA(Gly) + 8 tRNA(His) + 62 tRNA(Ile) + 55 tRNA(Leu) + 19 tRNA(Lys) + 15 tRNA(Met) + 27 tRNA(Phe) + 19 tRNA(Pro) + 45 tRNA(Ser) + 25 tRNA(Thr) + 10 tRNA(Trp) + 16 tRNA(Tyr) + 33 tRNA(Val) + YGL104C_peptide  (cytoplasm)

18407. r_YGL119W_peptide_translation
   2010 H2O + 1005 ATP + 1005 GTP + 35 Ala-tRNA(Ala) + 30 Arg-tRNA(Arg) + 22 Asn-tRNA(Asn) + 23 Asp-tRNA(Asp) + 6 Cys-tRNA(Cys) + 15 Gln-tRNA(Gln) + 36 Glu-tRNA(Glu) + 26 Gly-tRNA(Gly) + 8 His-tRNA(His) + 27 Ile-tRNA(Ile) + 55 Leu-tRNA(Leu) + 46 Lys-tRNA(Lys) + 18 Met-tRNA(Met) + 22 Phe-tRNA(Phe) + 18 Pro-tRNA(Pro) + 44 Ser-tRNA(Ser) + 27 Thr-tRNA(Thr) + 4 Trp-tRNA(Trp) + 15 Tyr-tRNA(Tyr) + 25 Val-tRNA(Val) => 2010 H+ + 2010 phosphate + 1005 ADP + 1005 GDP + 35 tRNA(Ala) + 30 tRNA(Arg) + 22 tRNA(Asn) + 23 tRNA(Asp) + 6 tRNA(Cys) + 15 tRNA(Gln) + 36 tRNA(Glu) + 26 tRNA(Gly) + 8 tRNA(His) + 27 tRNA(Ile) + 55 tRNA(Leu) + 46 tRNA(Lys) + 18 tRNA(Met) + 22 tRNA(Phe) + 18 tRNA(Pro) + 44 tRNA(Ser) + 27 tRNA(Thr) + 4 tRNA(Trp) + 15 tRNA(Tyr) + 25 tRNA(Val) + YGL119W_peptide  (cytoplasm)

18408. r_YGL125W_peptide_translation
   2406 H2O + 1203 ATP + 1203 GTP + 30 Ala-tRNA(Ala) + 22 Arg-tRNA(Arg) + 37 Asn-tRNA(Asn) + 44 Asp-tRNA(Asp) + 10 Cys-tRNA(Cys) + 27 Gln-tRNA(Gln) + 30 Glu-tRNA(Glu) + 32 Gly-tRNA(Gly) + 17 His-tRNA(His) + 52 Ile-tRNA(Ile) + 60 Leu-tRNA(Leu) + 35 Lys-tRNA(Lys) + 15 Met-tRNA(Met) + 23 Phe-tRNA(Phe) + 37 Pro-tRNA(Pro) + 40 Ser-tRNA(Ser) + 27 Thr-tRNA(Thr) + 13 Trp-tRNA(Trp) + 25 Tyr-tRNA(Tyr) + 25 Val-tRNA(Val) => 2406 H+ + 2406 phosphate + 1203 ADP + 1203 GDP + 30 tRNA(Ala) + 22 tRNA(Arg) + 37 tRNA(Asn) + 44 tRNA(Asp) + 10 tRNA(Cys) + 27 tRNA(Gln) + 30 tRNA(Glu) + 32 tRNA(Gly) + 17 tRNA(His) + 52 tRNA(Ile) + 60 tRNA(Leu) + 35 tRNA(Lys) + 15 tRNA(Met) + 23 tRNA(Phe) + 37 tRNA(Pro) + 40 tRNA(Ser) + 27 tRNA(Thr) + 13 tRNA(Trp) + 25 tRNA(Tyr) + 25 tRNA(Val) + YGL125W_peptide  (cytoplasm)

18409. r_YGL142C_peptide_translation
   2470 H2O + 1235 ATP + 1235 GTP + 29 Ala-tRNA(Ala) + 27 Arg-tRNA(Arg) + 15 Asn-tRNA(Asn) + 26 Asp-tRNA(Asp) + 4 Cys-tRNA(Cys) + 13 Gln-tRNA(Gln) + 32 Glu-tRNA(Glu) + 22 Gly-tRNA(Gly) + 17 His-tRNA(His) + 44 Ile-tRNA(Ile) + 89 Leu-tRNA(Leu) + 35 Lys-tRNA(Lys) + 11 Met-tRNA(Met) + 65 Phe-tRNA(Phe) + 33 Pro-tRNA(Pro) + 52 Ser-tRNA(Ser) + 28 Thr-tRNA(Thr) + 15 Trp-tRNA(Trp) + 32 Tyr-tRNA(Tyr) + 28 Val-tRNA(Val) => 2470 H+ + 2470 phosphate + 1235 ADP + 1235 GDP + 29 tRNA(Ala) + 27 tRNA(Arg) + 15 tRNA(Asn) + 26 tRNA(Asp) + 4 tRNA(Cys) + 13 tRNA(Gln) + 32 tRNA(Glu) + 22 tRNA(Gly) + 17 tRNA(His) + 44 tRNA(Ile) + 89 tRNA(Leu) + 35 tRNA(Lys) + 11 tRNA(Met) + 65 tRNA(Phe) + 33 tRNA(Pro) + 52 tRNA(Ser) + 28 tRNA(Thr) + 15 tRNA(Trp) + 32 tRNA(Tyr) + 28 tRNA(Val) + YGL142C_peptide  (cytoplasm)

18410. r_YGL148W_peptide_translation
   1510 H2O + 755 ATP + 755 GTP + 28 Ala-tRNA(Ala) + 22 Arg-tRNA(Arg) + 13 Asn-tRNA(Asn) + 20 Asp-tRNA(Asp) + 5 Cys-tRNA(Cys) + 13 Gln-tRNA(Gln) + 25 Glu-tRNA(Glu) + 36 Gly-tRNA(Gly) + 8 His-tRNA(His) + 24 Ile-tRNA(Ile) + 20 Leu-tRNA(Leu) + 24 Lys-tRNA(Lys) + 12 Met-tRNA(Met) + 17 Phe-tRNA(Phe) + 21 Pro-tRNA(Pro) + 31 Ser-tRNA(Ser) + 24 Thr-tRNA(Thr) + 8 Tyr-tRNA(Tyr) + 26 Val-tRNA(Val) => 1510 H+ + 1510 phosphate + 755 ADP + 755 GDP + 28 tRNA(Ala) + 22 tRNA(Arg) + 13 tRNA(Asn) + 20 tRNA(Asp) + 5 tRNA(Cys) + 13 tRNA(Gln) + 25 tRNA(Glu) + 36 tRNA(Gly) + 8 tRNA(His) + 24 tRNA(Ile) + 20 tRNA(Leu) + 24 tRNA(Lys) + 12 tRNA(Met) + 17 tRNA(Phe) + 21 tRNA(Pro) + 31 tRNA(Ser) + 24 tRNA(Thr) + 8 tRNA(Tyr) + 26 tRNA(Val) + YGL148W_peptide  (cytoplasm)

18411. r_YGL154C_peptide_translation
   1094 H2O + 547 ATP + 547 GTP + 12 Ala-tRNA(Ala) + 8 Arg-tRNA(Arg) + 14 Asn-tRNA(Asn) + 15 Asp-tRNA(Asp) + 8 Cys-tRNA(Cys) + 8 Gln-tRNA(Gln) + 20 Glu-tRNA(Glu) + 16 Gly-tRNA(Gly) + 2 His-tRNA(His) + 20 Ile-tRNA(Ile) + 29 Leu-tRNA(Leu) + 15 Lys-tRNA(Lys) + 7 Met-tRNA(Met) + 23 Phe-tRNA(Phe) + 10 Pro-tRNA(Pro) + 23 Ser-tRNA(Ser) + 17 Thr-tRNA(Thr) + 3 Trp-tRNA(Trp) + 7 Tyr-tRNA(Tyr) + 16 Val-tRNA(Val) => 1094 H+ + 1094 phosphate + 547 ADP + 547 GDP + 12 tRNA(Ala) + 8 tRNA(Arg) + 14 tRNA(Asn) + 15 tRNA(Asp) + 8 tRNA(Cys) + 8 tRNA(Gln) + 20 tRNA(Glu) + 16 tRNA(Gly) + 2 tRNA(His) + 20 tRNA(Ile) + 29 tRNA(Leu) + 15 tRNA(Lys) + 7 tRNA(Met) + 23 tRNA(Phe) + 10 tRNA(Pro) + 23 tRNA(Ser) + 17 tRNA(Thr) + 3 tRNA(Trp) + 7 tRNA(Tyr) + 16 tRNA(Val) + YGL154C_peptide  (cytoplasm)

18412. r_YGL156W_peptide_translation
   4338 H2O + 2169 ATP + 2169 GTP + 47 Ala-tRNA(Ala) + 48 Arg-tRNA(Arg) + 57 Asn-tRNA(Asn) + 70 Asp-tRNA(Asp) + 17 Cys-tRNA(Cys) + 44 Gln-tRNA(Gln) + 65 Glu-tRNA(Glu) + 65 Gly-tRNA(Gly) + 27 His-tRNA(His) + 63 Ile-tRNA(Ile) + 87 Leu-tRNA(Leu) + 84 Lys-tRNA(Lys) + 20 Met-tRNA(Met) + 59 Phe-tRNA(Phe) + 47 Pro-tRNA(Pro) + 89 Ser-tRNA(Ser) + 59 Thr-tRNA(Thr) + 26 Trp-tRNA(Trp) + 46 Tyr-tRNA(Tyr) + 64 Val-tRNA(Val) => 4338 H+ + 4338 phosphate + 2169 ADP + 2169 GDP + 47 tRNA(Ala) + 48 tRNA(Arg) + 57 tRNA(Asn) + 70 tRNA(Asp) + 17 tRNA(Cys) + 44 tRNA(Gln) + 65 tRNA(Glu) + 65 tRNA(Gly) + 27 tRNA(His) + 63 tRNA(Ile) + 87 tRNA(Leu) + 84 tRNA(Lys) + 20 tRNA(Met) + 59 tRNA(Phe) + 47 tRNA(Pro) + 89 tRNA(Ser) + 59 tRNA(Thr) + 26 tRNA(Trp) + 46 tRNA(Tyr) + 64 tRNA(Val) + YGL156W_peptide  (cytoplasm)

18413. r_YGL167C_peptide_translation
   3806 H2O + 1903 ATP + 1903 GTP + 60 Ala-tRNA(Ala) + 35 Arg-tRNA(Arg) + 58 Asn-tRNA(Asn) + 57 Asp-tRNA(Asp) + 14 Cys-tRNA(Cys) + 22 Gln-tRNA(Gln) + 58 Glu-tRNA(Glu) + 55 Gly-tRNA(Gly) + 13 His-tRNA(His) + 74 Ile-tRNA(Ile) + 105 Leu-tRNA(Leu) + 63 Lys-tRNA(Lys) + 32 Met-tRNA(Met) + 43 Phe-tRNA(Phe) + 35 Pro-tRNA(Pro) + 75 Ser-tRNA(Ser) + 66 Thr-tRNA(Thr) + 4 Trp-tRNA(Trp) + 12 Tyr-tRNA(Tyr) + 70 Val-tRNA(Val) => 3806 H+ + 3806 phosphate + 1903 ADP + 1903 GDP + 60 tRNA(Ala) + 35 tRNA(Arg) + 58 tRNA(Asn) + 57 tRNA(Asp) + 14 tRNA(Cys) + 22 tRNA(Gln) + 58 tRNA(Glu) + 55 tRNA(Gly) + 13 tRNA(His) + 74 tRNA(Ile) + 105 tRNA(Leu) + 63 tRNA(Lys) + 32 tRNA(Met) + 43 tRNA(Phe) + 35 tRNA(Pro) + 75 tRNA(Ser) + 66 tRNA(Thr) + 4 tRNA(Trp) + 12 tRNA(Tyr) + 70 tRNA(Val) + YGL167C_peptide  (cytoplasm)

18414. r_YGL169W_peptide_translation
   1710 H2O + 855 ATP + 855 GTP + 33 Ala-tRNA(Ala) + 21 Arg-tRNA(Arg) + 21 Asn-tRNA(Asn) + 24 Asp-tRNA(Asp) + 5 Cys-tRNA(Cys) + 7 Gln-tRNA(Gln) + 26 Glu-tRNA(Glu) + 25 Gly-tRNA(Gly) + 9 His-tRNA(His) + 33 Ile-tRNA(Ile) + 47 Leu-tRNA(Leu) + 28 Lys-tRNA(Lys) + 6 Met-tRNA(Met) + 14 Phe-tRNA(Phe) + 29 Pro-tRNA(Pro) + 35 Ser-tRNA(Ser) + 27 Thr-tRNA(Thr) + 2 Trp-tRNA(Trp) + 8 Tyr-tRNA(Tyr) + 27 Val-tRNA(Val) => 1710 H+ + 1710 phosphate + 855 ADP + 855 GDP + 33 tRNA(Ala) + 21 tRNA(Arg) + 21 tRNA(Asn) + 24 tRNA(Asp) + 5 tRNA(Cys) + 7 tRNA(Gln) + 26 tRNA(Glu) + 25 tRNA(Gly) + 9 tRNA(His) + 33 tRNA(Ile) + 47 tRNA(Leu) + 28 tRNA(Lys) + 6 tRNA(Met) + 14 tRNA(Phe) + 29 tRNA(Pro) + 35 tRNA(Ser) + 27 tRNA(Thr) + 2 tRNA(Trp) + 8 tRNA(Tyr) + 27 tRNA(Val) + YGL169W_peptide  (cytoplasm)

18415. r_YGL184C_peptide_translation
   1866 H2O + 933 ATP + 933 GTP + 19 Ala-tRNA(Ala) + 20 Arg-tRNA(Arg) + 32 Asn-tRNA(Asn) + 31 Asp-tRNA(Asp) + 10 Cys-tRNA(Cys) + 15 Gln-tRNA(Gln) + 18 Glu-tRNA(Glu) + 26 Gly-tRNA(Gly) + 12 His-tRNA(His) + 23 Ile-tRNA(Ile) + 54 Leu-tRNA(Leu) + 32 Lys-tRNA(Lys) + 11 Met-tRNA(Met) + 18 Phe-tRNA(Phe) + 21 Pro-tRNA(Pro) + 40 Ser-tRNA(Ser) + 28 Thr-tRNA(Thr) + 3 Trp-tRNA(Trp) + 12 Tyr-tRNA(Tyr) + 41 Val-tRNA(Val) => 1866 H+ + 1866 phosphate + 933 ADP + 933 GDP + 19 tRNA(Ala) + 20 tRNA(Arg) + 32 tRNA(Asn) + 31 tRNA(Asp) + 10 tRNA(Cys) + 15 tRNA(Gln) + 18 tRNA(Glu) + 26 tRNA(Gly) + 12 tRNA(His) + 23 tRNA(Ile) + 54 tRNA(Leu) + 32 tRNA(Lys) + 11 tRNA(Met) + 18 tRNA(Phe) + 21 tRNA(Pro) + 40 tRNA(Ser) + 28 tRNA(Thr) + 3 tRNA(Trp) + 12 tRNA(Tyr) + 41 tRNA(Val) + YGL184C_peptide  (cytoplasm)

18416. r_YGL186C_peptide_translation
   2322 H2O + 1161 ATP + 1161 GTP + 40 Ala-tRNA(Ala) + 21 Arg-tRNA(Arg) + 20 Asn-tRNA(Asn) + 15 Asp-tRNA(Asp) + 13 Cys-tRNA(Cys) + 9 Gln-tRNA(Gln) + 23 Glu-tRNA(Glu) + 47 Gly-tRNA(Gly) + 10 His-tRNA(His) + 43 Ile-tRNA(Ile) + 55 Leu-tRNA(Leu) + 28 Lys-tRNA(Lys) + 17 Met-tRNA(Met) + 39 Phe-tRNA(Phe) + 17 Pro-tRNA(Pro) + 55 Ser-tRNA(Ser) + 33 Thr-tRNA(Thr) + 18 Trp-tRNA(Trp) + 25 Tyr-tRNA(Tyr) + 52 Val-tRNA(Val) => 2322 H+ + 2322 phosphate + 1161 ADP + 1161 GDP + 40 tRNA(Ala) + 21 tRNA(Arg) + 20 tRNA(Asn) + 15 tRNA(Asp) + 13 tRNA(Cys) + 9 tRNA(Gln) + 23 tRNA(Glu) + 47 tRNA(Gly) + 10 tRNA(His) + 43 tRNA(Ile) + 55 tRNA(Leu) + 28 tRNA(Lys) + 17 tRNA(Met) + 39 tRNA(Phe) + 17 tRNA(Pro) + 55 tRNA(Ser) + 33 tRNA(Thr) + 18 tRNA(Trp) + 25 tRNA(Tyr) + 52 tRNA(Val) + YGL186C_peptide  (cytoplasm)

18417. r_YGL187C_peptide_translation
   626 H2O + 313 ATP + 313 GTP + 7 Ala-tRNA(Ala) + 8 Arg-tRNA(Arg) + 5 Asn-tRNA(Asn) + 10 Asp-tRNA(Asp) + 4 Cys-tRNA(Cys) + 5 Gln-tRNA(Gln) + 9 Glu-tRNA(Glu) + 13 Gly-tRNA(Gly) + 4 His-tRNA(His) + 7 Ile-tRNA(Ile) + 16 Leu-tRNA(Leu) + 10 Lys-tRNA(Lys) + 4 Met-tRNA(Met) + 3 Phe-tRNA(Phe) + 11 Pro-tRNA(Pro) + 10 Ser-tRNA(Ser) + 12 Thr-tRNA(Thr) + 2 Trp-tRNA(Trp) + 5 Tyr-tRNA(Tyr) + 11 Val-tRNA(Val) => 626 H+ + 626 phosphate + 313 ADP + 313 GDP + 7 tRNA(Ala) + 8 tRNA(Arg) + 5 tRNA(Asn) + 10 tRNA(Asp) + 4 tRNA(Cys) + 5 tRNA(Gln) + 9 tRNA(Glu) + 13 tRNA(Gly) + 4 tRNA(His) + 7 tRNA(Ile) + 16 tRNA(Leu) + 10 tRNA(Lys) + 4 tRNA(Met) + 3 tRNA(Phe) + 11 tRNA(Pro) + 10 tRNA(Ser) + 12 tRNA(Thr) + 2 tRNA(Trp) + 5 tRNA(Tyr) + 11 tRNA(Val) + YGL187C_peptide  (cytoplasm)

18418. r_YGL191W_peptide_translation
   522 H2O + 261 ATP + 261 GTP + 13 Ala-tRNA(Ala) + 6 Arg-tRNA(Arg) + 6 Asn-tRNA(Asn) + 8 Asp-tRNA(Asp) + Cys-tRNA(Cys) + 2 Gln-tRNA(Gln) + 9 Glu-tRNA(Glu) + 3 Gly-tRNA(Gly) + 7 His-tRNA(His) + 4 Ile-tRNA(Ile) + 7 Leu-tRNA(Leu) + 12 Lys-tRNA(Lys) + 5 Met-tRNA(Met) + 8 Phe-tRNA(Phe) + 10 Pro-tRNA(Pro) + 7 Ser-tRNA(Ser) + 5 Thr-tRNA(Thr) + 5 Trp-tRNA(Trp) + 3 Tyr-tRNA(Tyr) + 9 Val-tRNA(Val) => 522 H+ + 522 phosphate + 261 ADP + 261 GDP + 13 tRNA(Ala) + 6 tRNA(Arg) + 6 tRNA(Asn) + 8 tRNA(Asp) + tRNA(Cys) + 2 tRNA(Gln) + 9 tRNA(Glu) + 3 tRNA(Gly) + 7 tRNA(His) + 4 tRNA(Ile) + 7 tRNA(Leu) + 12 tRNA(Lys) + 5 tRNA(Met) + 8 tRNA(Phe) + 10 tRNA(Pro) + 7 tRNA(Ser) + 5 tRNA(Thr) + 5 tRNA(Trp) + 3 tRNA(Tyr) + 9 tRNA(Val) + YGL191W_peptide  (cytoplasm)

18419. r_YGL196W_peptide_translation
   1718 H2O + 859 ATP + 859 GTP + 20 Ala-tRNA(Ala) + 15 Arg-tRNA(Arg) + 23 Asn-tRNA(Asn) + 18 Asp-tRNA(Asp) + 13 Cys-tRNA(Cys) + 16 Gln-tRNA(Gln) + 26 Glu-tRNA(Glu) + 24 Gly-tRNA(Gly) + 11 His-tRNA(His) + 20 Ile-tRNA(Ile) + 47 Leu-tRNA(Leu) + 30 Lys-tRNA(Lys) + 8 Met-tRNA(Met) + 19 Phe-tRNA(Phe) + 19 Pro-tRNA(Pro) + 40 Ser-tRNA(Ser) + 28 Thr-tRNA(Thr) + 5 Trp-tRNA(Trp) + 13 Tyr-tRNA(Tyr) + 34 Val-tRNA(Val) => 1718 H+ + 1718 phosphate + 859 ADP + 859 GDP + 20 tRNA(Ala) + 15 tRNA(Arg) + 23 tRNA(Asn) + 18 tRNA(Asp) + 13 tRNA(Cys) + 16 tRNA(Gln) + 26 tRNA(Glu) + 24 tRNA(Gly) + 11 tRNA(His) + 20 tRNA(Ile) + 47 tRNA(Leu) + 30 tRNA(Lys) + 8 tRNA(Met) + 19 tRNA(Phe) + 19 tRNA(Pro) + 40 tRNA(Ser) + 28 tRNA(Thr) + 5 tRNA(Trp) + 13 tRNA(Tyr) + 34 tRNA(Val) + YGL196W_peptide  (cytoplasm)

18420. r_YGL202W_peptide_translation
   2006 H2O + 1003 ATP + 1003 GTP + 33 Ala-tRNA(Ala) + 16 Arg-tRNA(Arg) + 21 Asn-tRNA(Asn) + 32 Asp-tRNA(Asp) + 4 Cys-tRNA(Cys) + 18 Gln-tRNA(Gln) + 30 Glu-tRNA(Glu) + 30 Gly-tRNA(Gly) + 10 His-tRNA(His) + 32 Ile-tRNA(Ile) + 48 Leu-tRNA(Leu) + 37 Lys-tRNA(Lys) + 7 Met-tRNA(Met) + 25 Phe-tRNA(Phe) + 39 Pro-tRNA(Pro) + 37 Ser-tRNA(Ser) + 28 Thr-tRNA(Thr) + 8 Trp-tRNA(Trp) + 22 Tyr-tRNA(Tyr) + 24 Val-tRNA(Val) => 2006 H+ + 2006 phosphate + 1003 ADP + 1003 GDP + 33 tRNA(Ala) + 16 tRNA(Arg) + 21 tRNA(Asn) + 32 tRNA(Asp) + 4 tRNA(Cys) + 18 tRNA(Gln) + 30 tRNA(Glu) + 30 tRNA(Gly) + 10 tRNA(His) + 32 tRNA(Ile) + 48 tRNA(Leu) + 37 tRNA(Lys) + 7 tRNA(Met) + 25 tRNA(Phe) + 39 tRNA(Pro) + 37 tRNA(Ser) + 28 tRNA(Thr) + 8 tRNA(Trp) + 22 tRNA(Tyr) + 24 tRNA(Val) + YGL202W_peptide  (cytoplasm)

18421. r_YGL205W_peptide_translation
   2998 H2O + 1499 ATP + 1499 GTP + 47 Ala-tRNA(Ala) + 35 Arg-tRNA(Arg) + 31 Asn-tRNA(Asn) + 55 Asp-tRNA(Asp) + 8 Cys-tRNA(Cys) + 31 Gln-tRNA(Gln) + 29 Glu-tRNA(Glu) + 50 Gly-tRNA(Gly) + 15 His-tRNA(His) + 48 Ile-tRNA(Ile) + 75 Leu-tRNA(Leu) + 56 Lys-tRNA(Lys) + 16 Met-tRNA(Met) + 34 Phe-tRNA(Phe) + 26 Pro-tRNA(Pro) + 57 Ser-tRNA(Ser) + 46 Thr-tRNA(Thr) + 9 Trp-tRNA(Trp) + 31 Tyr-tRNA(Tyr) + 50 Val-tRNA(Val) => 2998 H+ + 2998 phosphate + 1499 ADP + 1499 GDP + 47 tRNA(Ala) + 35 tRNA(Arg) + 31 tRNA(Asn) + 55 tRNA(Asp) + 8 tRNA(Cys) + 31 tRNA(Gln) + 29 tRNA(Glu) + 50 tRNA(Gly) + 15 tRNA(His) + 48 tRNA(Ile) + 75 tRNA(Leu) + 56 tRNA(Lys) + 16 tRNA(Met) + 34 tRNA(Phe) + 26 tRNA(Pro) + 57 tRNA(Ser) + 46 tRNA(Thr) + 9 tRNA(Trp) + 31 tRNA(Tyr) + 50 tRNA(Val) + YGL205W_peptide  (cytoplasm)

18422. r_YGL224C_peptide_translation
   1126 H2O + 563 ATP + 563 GTP + 16 Ala-tRNA(Ala) + 11 Arg-tRNA(Arg) + 17 Asn-tRNA(Asn) + 20 Asp-tRNA(Asp) + 5 Cys-tRNA(Cys) + 10 Gln-tRNA(Gln) + 16 Glu-tRNA(Glu) + 12 Gly-tRNA(Gly) + 10 His-tRNA(His) + 20 Ile-tRNA(Ile) + 36 Leu-tRNA(Leu) + 19 Lys-tRNA(Lys) + 7 Met-tRNA(Met) + 12 Phe-tRNA(Phe) + 11 Pro-tRNA(Pro) + 16 Ser-tRNA(Ser) + 15 Thr-tRNA(Thr) + Trp-tRNA(Trp) + 12 Tyr-tRNA(Tyr) + 15 Val-tRNA(Val) => 1126 H+ + 1126 phosphate + 563 ADP + 563 GDP + 16 tRNA(Ala) + 11 tRNA(Arg) + 17 tRNA(Asn) + 20 tRNA(Asp) + 5 tRNA(Cys) + 10 tRNA(Gln) + 16 tRNA(Glu) + 12 tRNA(Gly) + 10 tRNA(His) + 20 tRNA(Ile) + 36 tRNA(Leu) + 19 tRNA(Lys) + 7 tRNA(Met) + 12 tRNA(Phe) + 11 tRNA(Pro) + 16 tRNA(Ser) + 15 tRNA(Thr) + tRNA(Trp) + 12 tRNA(Tyr) + 15 tRNA(Val) + YGL224C_peptide  (cytoplasm)

18423. r_YGL225W_peptide_translation
   1354 H2O + 677 ATP + 677 GTP + 29 Ala-tRNA(Ala) + 7 Arg-tRNA(Arg) + 20 Asn-tRNA(Asn) + 8 Asp-tRNA(Asp) + 6 Cys-tRNA(Cys) + 8 Gln-tRNA(Gln) + 5 Glu-tRNA(Glu) + 19 Gly-tRNA(Gly) + 2 His-tRNA(His) + 28 Ile-tRNA(Ile) + 41 Leu-tRNA(Leu) + 17 Lys-tRNA(Lys) + 13 Met-tRNA(Met) + 26 Phe-tRNA(Phe) + 9 Pro-tRNA(Pro) + 37 Ser-tRNA(Ser) + 20 Thr-tRNA(Thr) + 6 Trp-tRNA(Trp) + 11 Tyr-tRNA(Tyr) + 26 Val-tRNA(Val) => 1354 H+ + 1354 phosphate + 677 ADP + 677 GDP + 29 tRNA(Ala) + 7 tRNA(Arg) + 20 tRNA(Asn) + 8 tRNA(Asp) + 6 tRNA(Cys) + 8 tRNA(Gln) + 5 tRNA(Glu) + 19 tRNA(Gly) + 2 tRNA(His) + 28 tRNA(Ile) + 41 tRNA(Leu) + 17 tRNA(Lys) + 13 tRNA(Met) + 26 tRNA(Phe) + 9 tRNA(Pro) + 37 tRNA(Ser) + 20 tRNA(Thr) + 6 tRNA(Trp) + 11 tRNA(Tyr) + 26 tRNA(Val) + YGL225W_peptide  (cytoplasm)

18424. r_YGL234W_peptide_translation
   3214 H2O + 1607 ATP + 1607 GTP + 68 Ala-tRNA(Ala) + 28 Arg-tRNA(Arg) + 33 Asn-tRNA(Asn) + 55 Asp-tRNA(Asp) + 6 Cys-tRNA(Cys) + 33 Gln-tRNA(Gln) + 38 Glu-tRNA(Glu) + 76 Gly-tRNA(Gly) + 17 His-tRNA(His) + 53 Ile-tRNA(Ile) + 69 Leu-tRNA(Leu) + 38 Lys-tRNA(Lys) + 18 Met-tRNA(Met) + 30 Phe-tRNA(Phe) + 40 Pro-tRNA(Pro) + 48 Ser-tRNA(Ser) + 50 Thr-tRNA(Thr) + 6 Trp-tRNA(Trp) + 18 Tyr-tRNA(Tyr) + 79 Val-tRNA(Val) => 3214 H+ + 3214 phosphate + 1607 ADP + 1607 GDP + 68 tRNA(Ala) + 28 tRNA(Arg) + 33 tRNA(Asn) + 55 tRNA(Asp) + 6 tRNA(Cys) + 33 tRNA(Gln) + 38 tRNA(Glu) + 76 tRNA(Gly) + 17 tRNA(His) + 53 tRNA(Ile) + 69 tRNA(Leu) + 38 tRNA(Lys) + 18 tRNA(Met) + 30 tRNA(Phe) + 40 tRNA(Pro) + 48 tRNA(Ser) + 50 tRNA(Thr) + 6 tRNA(Trp) + 18 tRNA(Tyr) + 79 tRNA(Val) + YGL234W_peptide  (cytoplasm)

18425. r_YGL245W_peptide_translation
   2838 H2O + 1419 ATP + 1419 GTP + 52 Ala-tRNA(Ala) + 36 Arg-tRNA(Arg) + 36 Asn-tRNA(Asn) + 64 Asp-tRNA(Asp) + 7 Cys-tRNA(Cys) + 16 Gln-tRNA(Gln) + 44 Glu-tRNA(Glu) + 36 Gly-tRNA(Gly) + 14 His-tRNA(His) + 48 Ile-tRNA(Ile) + 60 Leu-tRNA(Leu) + 72 Lys-tRNA(Lys) + 17 Met-tRNA(Met) + 28 Phe-tRNA(Phe) + 30 Pro-tRNA(Pro) + 28 Ser-tRNA(Ser) + 36 Thr-tRNA(Thr) + 12 Trp-tRNA(Trp) + 23 Tyr-tRNA(Tyr) + 50 Val-tRNA(Val) => 2838 H+ + 2838 phosphate + 1419 ADP + 1419 GDP + 52 tRNA(Ala) + 36 tRNA(Arg) + 36 tRNA(Asn) + 64 tRNA(Asp) + 7 tRNA(Cys) + 16 tRNA(Gln) + 44 tRNA(Glu) + 36 tRNA(Gly) + 14 tRNA(His) + 48 tRNA(Ile) + 60 tRNA(Leu) + 72 tRNA(Lys) + 17 tRNA(Met) + 28 tRNA(Phe) + 30 tRNA(Pro) + 28 tRNA(Ser) + 36 tRNA(Thr) + 12 tRNA(Trp) + 23 tRNA(Tyr) + 50 tRNA(Val) + YGL245W_peptide  (cytoplasm)

18426. r_YGL248W_peptide_translation
   1482 H2O + 741 ATP + 741 GTP + 11 Ala-tRNA(Ala) + 16 Arg-tRNA(Arg) + 16 Asn-tRNA(Asn) + 18 Asp-tRNA(Asp) + 7 Cys-tRNA(Cys) + 12 Gln-tRNA(Gln) + 33 Glu-tRNA(Glu) + 24 Gly-tRNA(Gly) + 13 His-tRNA(His) + 28 Ile-tRNA(Ile) + 43 Leu-tRNA(Leu) + 25 Lys-tRNA(Lys) + 5 Met-tRNA(Met) + 15 Phe-tRNA(Phe) + 19 Pro-tRNA(Pro) + 26 Ser-tRNA(Ser) + 19 Thr-tRNA(Thr) + 4 Trp-tRNA(Trp) + 13 Tyr-tRNA(Tyr) + 23 Val-tRNA(Val) => 1482 H+ + 1482 phosphate + 741 ADP + 741 GDP + 11 tRNA(Ala) + 16 tRNA(Arg) + 16 tRNA(Asn) + 18 tRNA(Asp) + 7 tRNA(Cys) + 12 tRNA(Gln) + 33 tRNA(Glu) + 24 tRNA(Gly) + 13 tRNA(His) + 28 tRNA(Ile) + 43 tRNA(Leu) + 25 tRNA(Lys) + 5 tRNA(Met) + 15 tRNA(Phe) + 19 tRNA(Pro) + 26 tRNA(Ser) + 19 tRNA(Thr) + 4 tRNA(Trp) + 13 tRNA(Tyr) + 23 tRNA(Val) + YGL248W_peptide  (cytoplasm)

18427. r_YGL253W_peptide_translation
   1950 H2O + 975 ATP + 975 GTP + 34 Ala-tRNA(Ala) + 19 Arg-tRNA(Arg) + 19 Asn-tRNA(Asn) + 34 Asp-tRNA(Asp) + 4 Cys-tRNA(Cys) + 22 Gln-tRNA(Gln) + 32 Glu-tRNA(Glu) + 41 Gly-tRNA(Gly) + 5 His-tRNA(His) + 40 Ile-tRNA(Ile) + 35 Leu-tRNA(Leu) + 35 Lys-tRNA(Lys) + 14 Met-tRNA(Met) + 24 Phe-tRNA(Phe) + 29 Pro-tRNA(Pro) + 25 Ser-tRNA(Ser) + 30 Thr-tRNA(Thr) + 4 Trp-tRNA(Trp) + 16 Tyr-tRNA(Tyr) + 25 Val-tRNA(Val) => 1950 H+ + 1950 phosphate + 975 ADP + 975 GDP + 34 tRNA(Ala) + 19 tRNA(Arg) + 19 tRNA(Asn) + 34 tRNA(Asp) + 4 tRNA(Cys) + 22 tRNA(Gln) + 32 tRNA(Glu) + 41 tRNA(Gly) + 5 tRNA(His) + 40 tRNA(Ile) + 35 tRNA(Leu) + 35 tRNA(Lys) + 14 tRNA(Met) + 24 tRNA(Phe) + 29 tRNA(Pro) + 25 tRNA(Ser) + 30 tRNA(Thr) + 4 tRNA(Trp) + 16 tRNA(Tyr) + 25 tRNA(Val) + YGL253W_peptide  (cytoplasm)

18428. r_YGL255W_peptide_translation
   1510 H2O + 755 ATP + 755 GTP + 26 Ala-tRNA(Ala) + 13 Arg-tRNA(Arg) + 14 Asn-tRNA(Asn) + 18 Asp-tRNA(Asp) + 6 Cys-tRNA(Cys) + 8 Gln-tRNA(Gln) + 14 Glu-tRNA(Glu) + 34 Gly-tRNA(Gly) + 7 His-tRNA(His) + 23 Ile-tRNA(Ile) + 37 Leu-tRNA(Leu) + 12 Lys-tRNA(Lys) + 8 Met-tRNA(Met) + 25 Phe-tRNA(Phe) + 12 Pro-tRNA(Pro) + 30 Ser-tRNA(Ser) + 29 Thr-tRNA(Thr) + 11 Trp-tRNA(Trp) + 16 Tyr-tRNA(Tyr) + 34 Val-tRNA(Val) => 1510 H+ + 1510 phosphate + 755 ADP + 755 GDP + 26 tRNA(Ala) + 13 tRNA(Arg) + 14 tRNA(Asn) + 18 tRNA(Asp) + 6 tRNA(Cys) + 8 tRNA(Gln) + 14 tRNA(Glu) + 34 tRNA(Gly) + 7 tRNA(His) + 23 tRNA(Ile) + 37 tRNA(Leu) + 12 tRNA(Lys) + 8 tRNA(Met) + 25 tRNA(Phe) + 12 tRNA(Pro) + 30 tRNA(Ser) + 29 tRNA(Thr) + 11 tRNA(Trp) + 16 tRNA(Tyr) + 34 tRNA(Val) + YGL255W_peptide  (cytoplasm)

18429. r_YGL256W_peptide_translation
   1534 H2O + 767 ATP + 767 GTP + 49 Ala-tRNA(Ala) + 7 Arg-tRNA(Arg) + 24 Asn-tRNA(Asn) + 18 Asp-tRNA(Asp) + 6 Cys-tRNA(Cys) + 10 Gln-tRNA(Gln) + 26 Glu-tRNA(Glu) + 27 Gly-tRNA(Gly) + 12 His-tRNA(His) + 28 Ile-tRNA(Ile) + 33 Leu-tRNA(Leu) + 28 Lys-tRNA(Lys) + 11 Met-tRNA(Met) + 11 Phe-tRNA(Phe) + 17 Pro-tRNA(Pro) + 16 Ser-tRNA(Ser) + 24 Thr-tRNA(Thr) + 13 Tyr-tRNA(Tyr) + 23 Val-tRNA(Val) => 1534 H+ + 1534 phosphate + 767 ADP + 767 GDP + 49 tRNA(Ala) + 7 tRNA(Arg) + 24 tRNA(Asn) + 18 tRNA(Asp) + 6 tRNA(Cys) + 10 tRNA(Gln) + 26 tRNA(Glu) + 27 tRNA(Gly) + 12 tRNA(His) + 28 tRNA(Ile) + 33 tRNA(Leu) + 28 tRNA(Lys) + 11 tRNA(Met) + 11 tRNA(Phe) + 17 tRNA(Pro) + 16 tRNA(Ser) + 24 tRNA(Thr) + 13 tRNA(Tyr) + 23 tRNA(Val) + YGL256W_peptide  (cytoplasm)

18430. r_YGR007W_peptide_translation
   1298 H2O + 649 ATP + 649 GTP + 16 Ala-tRNA(Ala) + 14 Arg-tRNA(Arg) + 11 Asn-tRNA(Asn) + 29 Asp-tRNA(Asp) + 9 Cys-tRNA(Cys) + 11 Gln-tRNA(Gln) + 17 Glu-tRNA(Glu) + 18 Gly-tRNA(Gly) + 13 His-tRNA(His) + 18 Ile-tRNA(Ile) + 19 Leu-tRNA(Leu) + 25 Lys-tRNA(Lys) + 11 Met-tRNA(Met) + 10 Phe-tRNA(Phe) + 9 Pro-tRNA(Pro) + 20 Ser-tRNA(Ser) + 23 Thr-tRNA(Thr) + 3 Trp-tRNA(Trp) + 18 Tyr-tRNA(Tyr) + 30 Val-tRNA(Val) => 1298 H+ + 1298 phosphate + 649 ADP + 649 GDP + 16 tRNA(Ala) + 14 tRNA(Arg) + 11 tRNA(Asn) + 29 tRNA(Asp) + 9 tRNA(Cys) + 11 tRNA(Gln) + 17 tRNA(Glu) + 18 tRNA(Gly) + 13 tRNA(His) + 18 tRNA(Ile) + 19 tRNA(Leu) + 25 tRNA(Lys) + 11 tRNA(Met) + 10 tRNA(Phe) + 9 tRNA(Pro) + 20 tRNA(Ser) + 23 tRNA(Thr) + 3 tRNA(Trp) + 18 tRNA(Tyr) + 30 tRNA(Val) + YGR007W_peptide  (cytoplasm)

18431. r_YGR010W_peptide_translation
   1586 H2O + 793 ATP + 793 GTP + 16 Ala-tRNA(Ala) + 22 Arg-tRNA(Arg) + 19 Asn-tRNA(Asn) + 27 Asp-tRNA(Asp) + 4 Cys-tRNA(Cys) + 16 Gln-tRNA(Gln) + 26 Glu-tRNA(Glu) + 20 Gly-tRNA(Gly) + 13 His-tRNA(His) + 30 Ile-tRNA(Ile) + 37 Leu-tRNA(Leu) + 19 Lys-tRNA(Lys) + 14 Met-tRNA(Met) + 11 Phe-tRNA(Phe) + 25 Pro-tRNA(Pro) + 34 Ser-tRNA(Ser) + 19 Thr-tRNA(Thr) + 3 Trp-tRNA(Trp) + 16 Tyr-tRNA(Tyr) + 25 Val-tRNA(Val) => 1586 H+ + 1586 phosphate + 793 ADP + 793 GDP + 16 tRNA(Ala) + 22 tRNA(Arg) + 19 tRNA(Asn) + 27 tRNA(Asp) + 4 tRNA(Cys) + 16 tRNA(Gln) + 26 tRNA(Glu) + 20 tRNA(Gly) + 13 tRNA(His) + 30 tRNA(Ile) + 37 tRNA(Leu) + 19 tRNA(Lys) + 14 tRNA(Met) + 11 tRNA(Phe) + 25 tRNA(Pro) + 34 tRNA(Ser) + 19 tRNA(Thr) + 3 tRNA(Trp) + 16 tRNA(Tyr) + 25 tRNA(Val) + YGR010W_peptide  (cytoplasm)

18432. r_YGR012W_peptide_translation
   1578 H2O + 789 ATP + 789 GTP + 37 Ala-tRNA(Ala) + 17 Arg-tRNA(Arg) + 24 Asn-tRNA(Asn) + 16 Asp-tRNA(Asp) + 8 Cys-tRNA(Cys) + 9 Gln-tRNA(Gln) + 26 Glu-tRNA(Glu) + 33 Gly-tRNA(Gly) + 10 His-tRNA(His) + 33 Ile-tRNA(Ile) + 27 Leu-tRNA(Leu) + 29 Lys-tRNA(Lys) + 5 Met-tRNA(Met) + 11 Phe-tRNA(Phe) + 12 Pro-tRNA(Pro) + 27 Ser-tRNA(Ser) + 21 Thr-tRNA(Thr) + 4 Trp-tRNA(Trp) + 13 Tyr-tRNA(Tyr) + 32 Val-tRNA(Val) => 1578 H+ + 1578 phosphate + 789 ADP + 789 GDP + 37 tRNA(Ala) + 17 tRNA(Arg) + 24 tRNA(Asn) + 16 tRNA(Asp) + 8 tRNA(Cys) + 9 tRNA(Gln) + 26 tRNA(Glu) + 33 tRNA(Gly) + 10 tRNA(His) + 33 tRNA(Ile) + 27 tRNA(Leu) + 29 tRNA(Lys) + 5 tRNA(Met) + 11 tRNA(Phe) + 12 tRNA(Pro) + 27 tRNA(Ser) + 21 tRNA(Thr) + 4 tRNA(Trp) + 13 tRNA(Tyr) + 32 tRNA(Val) + YGR012W_peptide  (cytoplasm)

18433. r_YGR019W_peptide_translation
   1890 H2O + 945 ATP + 945 GTP + 41 Ala-tRNA(Ala) + 17 Arg-tRNA(Arg) + 19 Asn-tRNA(Asn) + 30 Asp-tRNA(Asp) + 8 Cys-tRNA(Cys) + 19 Gln-tRNA(Gln) + 31 Glu-tRNA(Glu) + 31 Gly-tRNA(Gly) + 12 His-tRNA(His) + 29 Ile-tRNA(Ile) + 44 Leu-tRNA(Leu) + 40 Lys-tRNA(Lys) + 5 Met-tRNA(Met) + 23 Phe-tRNA(Phe) + 29 Pro-tRNA(Pro) + 28 Ser-tRNA(Ser) + 18 Thr-tRNA(Thr) + 6 Trp-tRNA(Trp) + 22 Tyr-tRNA(Tyr) + 20 Val-tRNA(Val) => 1890 H+ + 1890 phosphate + 945 ADP + 945 GDP + 41 tRNA(Ala) + 17 tRNA(Arg) + 19 tRNA(Asn) + 30 tRNA(Asp) + 8 tRNA(Cys) + 19 tRNA(Gln) + 31 tRNA(Glu) + 31 tRNA(Gly) + 12 tRNA(His) + 29 tRNA(Ile) + 44 tRNA(Leu) + 40 tRNA(Lys) + 5 tRNA(Met) + 23 tRNA(Phe) + 29 tRNA(Pro) + 28 tRNA(Ser) + 18 tRNA(Thr) + 6 tRNA(Trp) + 22 tRNA(Tyr) + 20 tRNA(Val) + YGR019W_peptide  (cytoplasm)

18434. r_YGR020C_peptide_translation
   478 H2O + 239 ATP + 239 GTP + 9 Ala-tRNA(Ala) + 6 Arg-tRNA(Arg) + 5 Asn-tRNA(Asn) + 9 Asp-tRNA(Asp) + 4 Gln-tRNA(Gln) + 13 Glu-tRNA(Glu) + 5 Gly-tRNA(Gly) + 3 His-tRNA(His) + 12 Ile-tRNA(Ile) + 9 Leu-tRNA(Leu) + 9 Lys-tRNA(Lys) + 2 Met-tRNA(Met) + 7 Phe-tRNA(Phe) + 5 Pro-tRNA(Pro) + 3 Ser-tRNA(Ser) + 11 Thr-tRNA(Thr) + 2 Tyr-tRNA(Tyr) + 5 Val-tRNA(Val) => 478 H+ + 478 phosphate + 239 ADP + 239 GDP + 9 tRNA(Ala) + 6 tRNA(Arg) + 5 tRNA(Asn) + 9 tRNA(Asp) + 4 tRNA(Gln) + 13 tRNA(Glu) + 5 tRNA(Gly) + 3 tRNA(His) + 12 tRNA(Ile) + 9 tRNA(Leu) + 9 tRNA(Lys) + 2 tRNA(Met) + 7 tRNA(Phe) + 5 tRNA(Pro) + 3 tRNA(Ser) + 11 tRNA(Thr) + 2 tRNA(Tyr) + 5 tRNA(Val) + YGR020C_peptide  (cytoplasm)

18435. r_YGR032W_peptide_translation
   7586 H2O + 3793 ATP + 3793 GTP + 128 Ala-tRNA(Ala) + 101 Arg-tRNA(Arg) + 80 Asn-tRNA(Asn) + 98 Asp-tRNA(Asp) + 32 Cys-tRNA(Cys) + 81 Gln-tRNA(Gln) + 95 Glu-tRNA(Glu) + 120 Gly-tRNA(Gly) + 43 His-tRNA(His) + 132 Ile-tRNA(Ile) + 174 Leu-tRNA(Leu) + 83 Lys-tRNA(Lys) + 54 Met-tRNA(Met) + 116 Phe-tRNA(Phe) + 94 Pro-tRNA(Pro) + 122 Ser-tRNA(Ser) + 103 Thr-tRNA(Thr) + 37 Trp-tRNA(Trp) + 102 Tyr-tRNA(Tyr) + 101 Val-tRNA(Val) => 7586 H+ + 7586 phosphate + 3793 ADP + 3793 GDP + 128 tRNA(Ala) + 101 tRNA(Arg) + 80 tRNA(Asn) + 98 tRNA(Asp) + 32 tRNA(Cys) + 81 tRNA(Gln) + 95 tRNA(Glu) + 120 tRNA(Gly) + 43 tRNA(His) + 132 tRNA(Ile) + 174 tRNA(Leu) + 83 tRNA(Lys) + 54 tRNA(Met) + 116 tRNA(Phe) + 94 tRNA(Pro) + 122 tRNA(Ser) + 103 tRNA(Thr) + 37 tRNA(Trp) + 102 tRNA(Tyr) + 101 tRNA(Val) + YGR032W_peptide  (cytoplasm)

18436. r_YGR036C_peptide_translation
   962 H2O + 481 ATP + 481 GTP + 14 Ala-tRNA(Ala) + 10 Arg-tRNA(Arg) + 18 Asn-tRNA(Asn) + 9 Asp-tRNA(Asp) + 5 Cys-tRNA(Cys) + 6 Gln-tRNA(Gln) + 7 Glu-tRNA(Glu) + 11 Gly-tRNA(Gly) + 4 His-tRNA(His) + 21 Ile-tRNA(Ile) + 27 Leu-tRNA(Leu) + 10 Lys-tRNA(Lys) + 7 Met-tRNA(Met) + 23 Phe-tRNA(Phe) + 8 Pro-tRNA(Pro) + 21 Ser-tRNA(Ser) + 9 Thr-tRNA(Thr) + 4 Trp-tRNA(Trp) + 14 Tyr-tRNA(Tyr) + 12 Val-tRNA(Val) => 962 H+ + 962 phosphate + 481 ADP + 481 GDP + 14 tRNA(Ala) + 10 tRNA(Arg) + 18 tRNA(Asn) + 9 tRNA(Asp) + 5 tRNA(Cys) + 6 tRNA(Gln) + 7 tRNA(Glu) + 11 tRNA(Gly) + 4 tRNA(His) + 21 tRNA(Ile) + 27 tRNA(Leu) + 10 tRNA(Lys) + 7 tRNA(Met) + 23 tRNA(Phe) + 8 tRNA(Pro) + 21 tRNA(Ser) + 9 tRNA(Thr) + 4 tRNA(Trp) + 14 tRNA(Tyr) + 12 tRNA(Val) + YGR036C_peptide  (cytoplasm)

18437. r_YGR043C_peptide_translation
   1338 H2O + 669 ATP + 669 GTP + 32 Ala-tRNA(Ala) + 11 Arg-tRNA(Arg) + 11 Asn-tRNA(Asn) + 19 Asp-tRNA(Asp) + 2 Cys-tRNA(Cys) + 8 Gln-tRNA(Gln) + 32 Glu-tRNA(Glu) + 16 Gly-tRNA(Gly) + 8 His-tRNA(His) + 20 Ile-tRNA(Ile) + 30 Leu-tRNA(Leu) + 35 Lys-tRNA(Lys) + 9 Met-tRNA(Met) + 12 Phe-tRNA(Phe) + 10 Pro-tRNA(Pro) + 24 Ser-tRNA(Ser) + 18 Thr-tRNA(Thr) + Trp-tRNA(Trp) + 13 Tyr-tRNA(Tyr) + 23 Val-tRNA(Val) => 1338 H+ + 1338 phosphate + 669 ADP + 669 GDP + 32 tRNA(Ala) + 11 tRNA(Arg) + 11 tRNA(Asn) + 19 tRNA(Asp) + 2 tRNA(Cys) + 8 tRNA(Gln) + 32 tRNA(Glu) + 16 tRNA(Gly) + 8 tRNA(His) + 20 tRNA(Ile) + 30 tRNA(Leu) + 35 tRNA(Lys) + 9 tRNA(Met) + 12 tRNA(Phe) + 10 tRNA(Pro) + 24 tRNA(Ser) + 18 tRNA(Thr) + tRNA(Trp) + 13 tRNA(Tyr) + 23 tRNA(Val) + YGR043C_peptide  (cytoplasm)

18438. r_YGR046W_peptide_translation
   1546 H2O + 773 ATP + 773 GTP + 17 Ala-tRNA(Ala) + 17 Arg-tRNA(Arg) + 27 Asn-tRNA(Asn) + 16 Asp-tRNA(Asp) + 2 Cys-tRNA(Cys) + 16 Gln-tRNA(Gln) + 18 Glu-tRNA(Glu) + 26 Gly-tRNA(Gly) + 9 His-tRNA(His) + 26 Ile-tRNA(Ile) + 35 Leu-tRNA(Leu) + 37 Lys-tRNA(Lys) + 9 Met-tRNA(Met) + 23 Phe-tRNA(Phe) + 13 Pro-tRNA(Pro) + 31 Ser-tRNA(Ser) + 21 Thr-tRNA(Thr) + 3 Trp-tRNA(Trp) + 22 Tyr-tRNA(Tyr) + 18 Val-tRNA(Val) => 1546 H+ + 1546 phosphate + 773 ADP + 773 GDP + 17 tRNA(Ala) + 17 tRNA(Arg) + 27 tRNA(Asn) + 16 tRNA(Asp) + 2 tRNA(Cys) + 16 tRNA(Gln) + 18 tRNA(Glu) + 26 tRNA(Gly) + 9 tRNA(His) + 26 tRNA(Ile) + 35 tRNA(Leu) + 37 tRNA(Lys) + 9 tRNA(Met) + 23 tRNA(Phe) + 13 tRNA(Pro) + 31 tRNA(Ser) + 21 tRNA(Thr) + 3 tRNA(Trp) + 22 tRNA(Tyr) + 18 tRNA(Val) + YGR046W_peptide  (cytoplasm)

18439. r_YGR055W_peptide_translation
   2302 H2O + 1151 ATP + 1151 GTP + 48 Ala-tRNA(Ala) + 13 Arg-tRNA(Arg) + 31 Asn-tRNA(Asn) + 17 Asp-tRNA(Asp) + 6 Cys-tRNA(Cys) + 20 Gln-tRNA(Gln) + 22 Glu-tRNA(Glu) + 54 Gly-tRNA(Gly) + 5 His-tRNA(His) + 55 Ile-tRNA(Ile) + 50 Leu-tRNA(Leu) + 27 Lys-tRNA(Lys) + 11 Met-tRNA(Met) + 42 Phe-tRNA(Phe) + 19 Pro-tRNA(Pro) + 40 Ser-tRNA(Ser) + 27 Thr-tRNA(Thr) + 13 Trp-tRNA(Trp) + 27 Tyr-tRNA(Tyr) + 48 Val-tRNA(Val) => 2302 H+ + 2302 phosphate + 1151 ADP + 1151 GDP + 48 tRNA(Ala) + 13 tRNA(Arg) + 31 tRNA(Asn) + 17 tRNA(Asp) + 6 tRNA(Cys) + 20 tRNA(Gln) + 22 tRNA(Glu) + 54 tRNA(Gly) + 5 tRNA(His) + 55 tRNA(Ile) + 50 tRNA(Leu) + 27 tRNA(Lys) + 11 tRNA(Met) + 42 tRNA(Phe) + 19 tRNA(Pro) + 40 tRNA(Ser) + 27 tRNA(Thr) + 13 tRNA(Trp) + 27 tRNA(Tyr) + 48 tRNA(Val) + YGR055W_peptide  (cytoplasm)

18440. r_YGR060W_peptide_translation
   1242 H2O + 621 ATP + 621 GTP + 24 Ala-tRNA(Ala) + 10 Arg-tRNA(Arg) + 11 Asn-tRNA(Asn) + 8 Asp-tRNA(Asp) + 5 Cys-tRNA(Cys) + 11 Gln-tRNA(Gln) + 16 Glu-tRNA(Glu) + 14 Gly-tRNA(Gly) + 18 His-tRNA(His) + 13 Ile-tRNA(Ile) + 33 Leu-tRNA(Leu) + 16 Lys-tRNA(Lys) + 12 Met-tRNA(Met) + 24 Phe-tRNA(Phe) + 15 Pro-tRNA(Pro) + 18 Ser-tRNA(Ser) + 16 Thr-tRNA(Thr) + 12 Trp-tRNA(Trp) + 20 Tyr-tRNA(Tyr) + 14 Val-tRNA(Val) => 1242 H+ + 1242 phosphate + 621 ADP + 621 GDP + 24 tRNA(Ala) + 10 tRNA(Arg) + 11 tRNA(Asn) + 8 tRNA(Asp) + 5 tRNA(Cys) + 11 tRNA(Gln) + 16 tRNA(Glu) + 14 tRNA(Gly) + 18 tRNA(His) + 13 tRNA(Ile) + 33 tRNA(Leu) + 16 tRNA(Lys) + 12 tRNA(Met) + 24 tRNA(Phe) + 15 tRNA(Pro) + 18 tRNA(Ser) + 16 tRNA(Thr) + 12 tRNA(Trp) + 20 tRNA(Tyr) + 14 tRNA(Val) + YGR060W_peptide  (cytoplasm)

18441. r_YGR061C_peptide_translation
   5438 H2O + 2719 ATP + 2719 GTP + 103 Ala-tRNA(Ala) + 52 Arg-tRNA(Arg) + 77 Asn-tRNA(Asn) + 71 Asp-tRNA(Asp) + 22 Cys-tRNA(Cys) + 55 Gln-tRNA(Gln) + 94 Glu-tRNA(Glu) + 105 Gly-tRNA(Gly) + 24 His-tRNA(His) + 85 Ile-tRNA(Ile) + 134 Leu-tRNA(Leu) + 71 Lys-tRNA(Lys) + 32 Met-tRNA(Met) + 55 Phe-tRNA(Phe) + 71 Pro-tRNA(Pro) + 110 Ser-tRNA(Ser) + 71 Thr-tRNA(Thr) + 17 Trp-tRNA(Trp) + 31 Tyr-tRNA(Tyr) + 79 Val-tRNA(Val) => 5438 H+ + 5438 phosphate + 2719 ADP + 2719 GDP + 103 tRNA(Ala) + 52 tRNA(Arg) + 77 tRNA(Asn) + 71 tRNA(Asp) + 22 tRNA(Cys) + 55 tRNA(Gln) + 94 tRNA(Glu) + 105 tRNA(Gly) + 24 tRNA(His) + 85 tRNA(Ile) + 134 tRNA(Leu) + 71 tRNA(Lys) + 32 tRNA(Met) + 55 tRNA(Phe) + 71 tRNA(Pro) + 110 tRNA(Ser) + 71 tRNA(Thr) + 17 tRNA(Trp) + 31 tRNA(Tyr) + 79 tRNA(Val) + YGR061C_peptide  (cytoplasm)

18442. r_YGR062C_peptide_translation
   1270 H2O + 635 ATP + 635 GTP + 18 Ala-tRNA(Ala) + 21 Arg-tRNA(Arg) + 15 Asn-tRNA(Asn) + 2 Asp-tRNA(Asp) + 2 Cys-tRNA(Cys) + 18 Gln-tRNA(Gln) + 8 Glu-tRNA(Glu) + 11 Gly-tRNA(Gly) + 2 His-tRNA(His) + 20 Ile-tRNA(Ile) + 47 Leu-tRNA(Leu) + 15 Lys-tRNA(Lys) + 11 Met-tRNA(Met) + 15 Phe-tRNA(Phe) + 17 Pro-tRNA(Pro) + 37 Ser-tRNA(Ser) + 22 Thr-tRNA(Thr) + 7 Trp-tRNA(Trp) + 6 Tyr-tRNA(Tyr) + 23 Val-tRNA(Val) => 1270 H+ + 1270 phosphate + 635 ADP + 635 GDP + 18 tRNA(Ala) + 21 tRNA(Arg) + 15 tRNA(Asn) + 2 tRNA(Asp) + 2 tRNA(Cys) + 18 tRNA(Gln) + 8 tRNA(Glu) + 11 tRNA(Gly) + 2 tRNA(His) + 20 tRNA(Ile) + 47 tRNA(Leu) + 15 tRNA(Lys) + 11 tRNA(Met) + 15 tRNA(Phe) + 17 tRNA(Pro) + 37 tRNA(Ser) + 22 tRNA(Thr) + 7 tRNA(Trp) + 6 tRNA(Tyr) + 23 tRNA(Val) + YGR062C_peptide  (cytoplasm)

18443. r_YGR065C_peptide_translation
   2378 H2O + 1189 ATP + 1189 GTP + 44 Ala-tRNA(Ala) + 27 Arg-tRNA(Arg) + 28 Asn-tRNA(Asn) + 26 Asp-tRNA(Asp) + 13 Cys-tRNA(Cys) + 11 Gln-tRNA(Gln) + 25 Glu-tRNA(Glu) + 25 Gly-tRNA(Gly) + 10 His-tRNA(His) + 39 Ile-tRNA(Ile) + 54 Leu-tRNA(Leu) + 39 Lys-tRNA(Lys) + 12 Met-tRNA(Met) + 42 Phe-tRNA(Phe) + 25 Pro-tRNA(Pro) + 47 Ser-tRNA(Ser) + 32 Thr-tRNA(Thr) + 23 Trp-tRNA(Trp) + 38 Tyr-tRNA(Tyr) + 34 Val-tRNA(Val) => 2378 H+ + 2378 phosphate + 1189 ADP + 1189 GDP + 44 tRNA(Ala) + 27 tRNA(Arg) + 28 tRNA(Asn) + 26 tRNA(Asp) + 13 tRNA(Cys) + 11 tRNA(Gln) + 25 tRNA(Glu) + 25 tRNA(Gly) + 10 tRNA(His) + 39 tRNA(Ile) + 54 tRNA(Leu) + 39 tRNA(Lys) + 12 tRNA(Met) + 42 tRNA(Phe) + 25 tRNA(Pro) + 47 tRNA(Ser) + 32 tRNA(Thr) + 23 tRNA(Trp) + 38 tRNA(Tyr) + 34 tRNA(Val) + YGR065C_peptide  (cytoplasm)

18444. r_YGR087C_peptide_translation
   2258 H2O + 1129 ATP + 1129 GTP + 45 Ala-tRNA(Ala) + 12 Arg-tRNA(Arg) + 28 Asn-tRNA(Asn) + 28 Asp-tRNA(Asp) + Cys-tRNA(Cys) + 23 Gln-tRNA(Gln) + 32 Glu-tRNA(Glu) + 42 Gly-tRNA(Gly) + 12 His-tRNA(His) + 38 Ile-tRNA(Ile) + 64 Leu-tRNA(Leu) + 39 Lys-tRNA(Lys) + 6 Met-tRNA(Met) + 24 Phe-tRNA(Phe) + 26 Pro-tRNA(Pro) + 38 Ser-tRNA(Ser) + 40 Thr-tRNA(Thr) + 7 Trp-tRNA(Trp) + 17 Tyr-tRNA(Tyr) + 42 Val-tRNA(Val) => 2258 H+ + 2258 phosphate + 1129 ADP + 1129 GDP + 45 tRNA(Ala) + 12 tRNA(Arg) + 28 tRNA(Asn) + 28 tRNA(Asp) + tRNA(Cys) + 23 tRNA(Gln) + 32 tRNA(Glu) + 42 tRNA(Gly) + 12 tRNA(His) + 38 tRNA(Ile) + 64 tRNA(Leu) + 39 tRNA(Lys) + 6 tRNA(Met) + 24 tRNA(Phe) + 26 tRNA(Pro) + 38 tRNA(Ser) + 40 tRNA(Thr) + 7 tRNA(Trp) + 17 tRNA(Tyr) + 42 tRNA(Val) + YGR087C_peptide  (cytoplasm)

18445. r_YGR088W_peptide_translation
   2254 H2O + 1127 ATP + 1127 GTP + 26 Ala-tRNA(Ala) + 23 Arg-tRNA(Arg) + 34 Asn-tRNA(Asn) + 34 Asp-tRNA(Asp) + 9 Cys-tRNA(Cys) + 33 Gln-tRNA(Gln) + 35 Glu-tRNA(Glu) + 34 Gly-tRNA(Gly) + 16 His-tRNA(His) + 23 Ile-tRNA(Ile) + 37 Leu-tRNA(Leu) + 38 Lys-tRNA(Lys) + 7 Met-tRNA(Met) + 34 Phe-tRNA(Phe) + 36 Pro-tRNA(Pro) + 35 Ser-tRNA(Ser) + 32 Thr-tRNA(Thr) + 7 Trp-tRNA(Trp) + 32 Tyr-tRNA(Tyr) + 38 Val-tRNA(Val) => 2254 H+ + 2254 phosphate + 1127 ADP + 1127 GDP + 26 tRNA(Ala) + 23 tRNA(Arg) + 34 tRNA(Asn) + 34 tRNA(Asp) + 9 tRNA(Cys) + 33 tRNA(Gln) + 35 tRNA(Glu) + 34 tRNA(Gly) + 16 tRNA(His) + 23 tRNA(Ile) + 37 tRNA(Leu) + 38 tRNA(Lys) + 7 tRNA(Met) + 34 tRNA(Phe) + 36 tRNA(Pro) + 35 tRNA(Ser) + 32 tRNA(Thr) + 7 tRNA(Trp) + 32 tRNA(Tyr) + 38 tRNA(Val) + YGR088W_peptide  (cytoplasm)

18446. r_YGR094W_peptide_translation
   4422 H2O + 2211 ATP + 2211 GTP + 71 Ala-tRNA(Ala) + 42 Arg-tRNA(Arg) + 49 Asn-tRNA(Asn) + 69 Asp-tRNA(Asp) + 13 Cys-tRNA(Cys) + 33 Gln-tRNA(Gln) + 92 Glu-tRNA(Glu) + 59 Gly-tRNA(Gly) + 24 His-tRNA(His) + 74 Ile-tRNA(Ile) + 96 Leu-tRNA(Leu) + 113 Lys-tRNA(Lys) + 17 Met-tRNA(Met) + 43 Phe-tRNA(Phe) + 52 Pro-tRNA(Pro) + 67 Ser-tRNA(Ser) + 62 Thr-tRNA(Thr) + 25 Trp-tRNA(Trp) + 35 Tyr-tRNA(Tyr) + 69 Val-tRNA(Val) => 4422 H+ + 4422 phosphate + 2211 ADP + 2211 GDP + 71 tRNA(Ala) + 42 tRNA(Arg) + 49 tRNA(Asn) + 69 tRNA(Asp) + 13 tRNA(Cys) + 33 tRNA(Gln) + 92 tRNA(Glu) + 59 tRNA(Gly) + 24 tRNA(His) + 74 tRNA(Ile) + 96 tRNA(Leu) + 113 tRNA(Lys) + 17 tRNA(Met) + 43 tRNA(Phe) + 52 tRNA(Pro) + 67 tRNA(Ser) + 62 tRNA(Thr) + 25 tRNA(Trp) + 35 tRNA(Tyr) + 69 tRNA(Val) + YGR094W_peptide  (cytoplasm)

18447. r_YGR096W_peptide_translation
   1262 H2O + 631 ATP + 631 GTP + 23 Ala-tRNA(Ala) + 19 Arg-tRNA(Arg) + 10 Asn-tRNA(Asn) + 5 Asp-tRNA(Asp) + Cys-tRNA(Cys) + 8 Gln-tRNA(Gln) + 15 Glu-tRNA(Glu) + 26 Gly-tRNA(Gly) + 7 His-tRNA(His) + 25 Ile-tRNA(Ile) + 30 Leu-tRNA(Leu) + 18 Lys-tRNA(Lys) + 12 Met-tRNA(Met) + 17 Phe-tRNA(Phe) + 9 Pro-tRNA(Pro) + 30 Ser-tRNA(Ser) + 25 Thr-tRNA(Thr) + 5 Trp-tRNA(Trp) + 14 Tyr-tRNA(Tyr) + 16 Val-tRNA(Val) => 1262 H+ + 1262 phosphate + 631 ADP + 631 GDP + 23 tRNA(Ala) + 19 tRNA(Arg) + 10 tRNA(Asn) + 5 tRNA(Asp) + tRNA(Cys) + 8 tRNA(Gln) + 15 tRNA(Glu) + 26 tRNA(Gly) + 7 tRNA(His) + 25 tRNA(Ile) + 30 tRNA(Leu) + 18 tRNA(Lys) + 12 tRNA(Met) + 17 tRNA(Phe) + 9 tRNA(Pro) + 30 tRNA(Ser) + 25 tRNA(Thr) + 5 tRNA(Trp) + 14 tRNA(Tyr) + 16 tRNA(Val) + YGR096W_peptide  (cytoplasm)